One subsystem of AGORA2 Enterococcus faecium EnGen0312, a genome-scale metabolic model of Enterococcus faecium EnGen0312, version 2.01: 9 reactions and 6 genes.

1. acetolactate synthase, EC 2.2.1.6
   H+ + 2 Pyruvate → (S)-2-Acetolactate + CO2  (cytosol)
   Genes: WP_002289620.1

2. pyruvatethiamin diphosphate acetaldehydetransferase, EC 2.2.1.6
   H+ + Pyruvate + Thiamine diphosphate → CO2 + Hydroxy ethyl Thiamin diphosphate  (cytosol)
   Genes: UKQ_RS14290 or (UKQ_RS18225 and UKQ_RS18230) or WP_002289620.1

3. Isoleucine Transaminase, EC 2.6.1.42
   2-Oxoglutarate + L-isoleucine ⇌ 3-methyl-2-oxopentanoate + L-glutamate  (cytosol)
   Genes: 1158652.3.1300_18.peg

4. 2-oxoisovalerate dehydrogenase (acylating; 3-methyl-2-oxopentanoate), EC 1.2.1.25
   3-methyl-2-oxopentanoate + CoA + NAD+ → 2-methylbutanoyl-CoA(4-) + CO2 + NADH  (cytosol)

5. Leucine Transaminase, EC 2.6.1.42, 2.6.1.6, 2.6.1.67
   2-Oxoglutarate + L-leucine ⇌ 4-methyl-2-oxopentanoate + L-glutamate  (cytosol)
   Genes: 1158652.3.1300_18.peg

6. 2-oxoisovalerate dehydrogenase (acylating; 4-methyl-2-oxopentaoate), EC 1.2.1.25
   4-methyl-2-oxopentanoate + CoA + NAD+ ⇌ CO2 + Isovaleryl-CoA + NADH  (cytosol)

7. Valine Transaminase, EC 2.6.1.42, 2.6.1.6
   2-Oxoglutarate + L-valine ⇌ 3-methyl-2-oxobutanoate + L-glutamate  (cytosol)
   Genes: 1158652.3.1300_18.peg

8. Lipoamide synthase, EC 1.2.4.1
   S-Acetyldihydrolipoamide + Thiamine diphosphate → Hydroxy ethyl Thiamin diphosphate + lipoamide  (cytosol)
   Genes: UKQ_RS18225 and UKQ_RS18230

9. L-Valine carboxy-lyase
   H+ + L-valine ⇌ CO2 + Isobutylamine  (cytosol)
   Genes: E6A31_RS02680

Genes: WP_002289620.1, UKQ_RS14290, UKQ_RS18225, UKQ_RS18230, 1158652.3.1300_18.peg, E6A31_RS02680

Subsystem: Valine, leucine, and isoleucine metabolism